AGORA2 Pseudomonas stutzeri XLDN R: Fatty acid synthesis
Organism: Pseudomonas stutzeri XLDN R
126 reactions and 23 genes.
Reactions are grouped by the subsystem they have in other AGORA2 strains.

1. 2-methylpropionyl-ACPmalonyl-[acyl-carrier-protein] C-acyltransferase (decarboxylating) (3OAS2M3), EC 2.3.1.41
   2-methylpropionyl-ACP,isobutyryl-ACP + H+ + Malonyl-[acyl-carrier protein] -> 4-methyl-3-oxo-pentanoyl-ACP + acyl carrier protein + CO2  (cytoplasm)
   Genes: A598_RS0101470 and A598_RS0100635

2. 4-methyl-3-oxo-pentanoyl-ACPNADP+ oxidoreductase (3OAR4M5), EC 1.1.1.100
   4-methyl-3-oxo-pentanoyl-ACP + H+ + NADPH <-> 4-methyl-3-hydroxy-pentanoyl-ACP + NADP+  (cytoplasm)
   Genes: A598_RS0119295 or A598_RS0108565 or A598_RS0113675 or A598_RS0113760 or A598_RS0112040 or A598_RS0101415 or A598_RS0109985 or A598_RS0100625

3. 3-methylbutanoyl-ACPmalonyl-[acyl-carrier-protein] C-acyltransferase (decarboxylating) (3OAS3M4), EC 2.3.1.41
   3-methylbutanoyl-ACP,isovaleryl-ACP + H+ + Malonyl-[acyl-carrier protein] -> 5-methyl-3-oxo-hexanoyl-ACP + acyl carrier protein + CO2  (cytoplasm)
   Genes: A598_RS0101470 and A598_RS0100635

4. 5-methyl-3-oxo-hexanoyl-ACPNADP+ oxidoreductase (3OAR5M6), EC 1.1.1.100
   5-methyl-3-oxo-hexanoyl-ACP + H+ + NADPH <-> 5-methyl-3-hydroxy-hexanoyl-ACP + NADP+  (cytoplasm)
   Genes: A598_RS0101415 or A598_RS0109985 or A598_RS0100625 or A598_RS0119295 or A598_RS0108565 or A598_RS0113760 or A598_RS0112040 or A598_RS0113675

5. 5-methyl-3-hydroxy-hexanoyl-ACP hydro-lyase (3HAD5M6), EC 4.2.1.59
   5-methyl-3-hydroxy-hexanoyl-ACP -> 5-methyl-trans-hex-2-enoyl-ACP + H2O  (cytoplasm)

6. 5-methyl-trans-hex-2-enoyl-ACPNAD+ oxidoreductase (A-specific) (EAR5M6x), EC 1.3.1.9
   5-methyl-trans-hex-2-enoyl-ACP + H+ + NADH -> 5-methyl-hexanoyl-ACP + NAD+  (cytoplasm)
   Genes: A598_RS0100215

7. 5-methyl-hexanoyl-ACPmalonyl-[acyl-carrier-protein] C-acyltransferase (decarboxylating) (3OAS5M6), EC 2.3.1.41
   5-methyl-hexanoyl-ACP + H+ + Malonyl-[acyl-carrier protein] -> 7-methyl-3-oxo-octanoyl-ACP + acyl carrier protein + CO2  (cytoplasm)
   Genes: A598_RS0101470 and A598_RS0100635

8. 7-methyl-3-oxo-octanoyl-ACPNADP+ oxidoreductase (3OAR7M8), EC 1.1.1.100
   7-methyl-3-oxo-octanoyl-ACP + H+ + NADPH <-> 7-methyl-3-hydroxy-octanoyl-ACP + NADP+  (cytoplasm)
   Genes: A598_RS0119295 or A598_RS0113675 or A598_RS0113760 or A598_RS0112040 or A598_RS0108565 or A598_RS0101415 or A598_RS0109985 or A598_RS0100625

9. 7-methyl-3-hydroxy-octanoyl-ACP hydro-lyase (3HAD7M8), EC 4.2.1.59
   7-methyl-3-hydroxy-octanoyl-ACP -> 7-methyl-trans-oct-2-enoyl-ACP + H2O  (cytoplasm)

10. 7-methyl-trans-oct-2-enoyl-ACPNAD+ oxidoreductase (A-specific) (EAR7M8x), EC 1.3.1.9
   7-methyl-trans-oct-2-enoyl-ACP + H+ + NADH -> 7-methyl-octanoyl-ACP + NAD+  (cytoplasm)
   Genes: A598_RS0100215

11. 7-methyl-octanoyl-ACPmalonyl-[acyl-carrier-protein] C-acyltransferase (decarboxylating) (3OAS7M8), EC 2.3.1.41
   7-methyl-octanoyl-ACP + H+ + Malonyl-[acyl-carrier protein] -> 9-methyl-3-oxo-decanoyl-ACP + acyl carrier protein + CO2  (cytoplasm)
   Genes: A598_RS0100635 and A598_RS0101470

12. 9-methyl-3-oxo-decanoyl-ACPNADP+ oxidoreductase (3OAR9M10), EC 1.1.1.100
   9-methyl-3-oxo-decanoyl-ACP + H+ + NADPH <-> 9-methyl-3-hydroxy-decanoyl-ACP + NADP+  (cytoplasm)
   Genes: A598_RS0101415 or A598_RS0109985 or A598_RS0100625 or A598_RS0119295 or A598_RS0108565 or A598_RS0113760 or A598_RS0113675 or A598_RS0112040

13. 9-methyl-3-hydroxy-decanoyl-ACP hydro-lyase (3HAD9M10), EC 4.2.1.59
   9-methyl-3-hydroxy-decanoyl-ACP -> 9-methyl-trans-dec-2-enoyl-ACP + H2O  (cytoplasm)

14. 9-methyl-trans-dec-2-enoyl-ACPNAD+ oxidoreductase (A-specific) (EAR9M10x), EC 1.3.1.9
   9-methyl-trans-dec-2-enoyl-ACP + H+ + NADH -> 9-methyl-decanoyl-ACP + NAD+  (cytoplasm)
   Genes: A598_RS0100215

15. 9-methyl-decanoyl-ACPmalonyl-[acyl-carrier-protein] C-acyltransferase (decarboxylating) (3OAS9M10), EC 2.3.1.41
   9-methyl-decanoyl-ACP + H+ + Malonyl-[acyl-carrier protein] -> 11-methyl-3-oxo-dodecanoyl-ACP + acyl carrier protein + CO2  (cytoplasm)
   Genes: A598_RS0100635 and A598_RS0101470

16. 11-methyl-3-oxo-dodecanoyl-ACPNADP+ oxidoreductase (3OAR11M12), EC 1.1.1.100
   11-methyl-3-oxo-dodecanoyl-ACP + H+ + NADPH <-> 11-methyl-3-hydroxy-dodecanoyl-ACP + NADP+  (cytoplasm)
   Genes: A598_RS0119295 or A598_RS0113760 or A598_RS0112040 or A598_RS0113675 or A598_RS0108565 or A598_RS0101415 or A598_RS0100625 or A598_RS0109985

17. 11-methyl-3-hydroxy-dodecanoyl-ACP hydro-lyase (3HAD11M12), EC 4.2.1.59
   11-methyl-3-hydroxy-dodecanoyl-ACP -> 11-methyl-trans-dodec-2-enoyl-ACP + H2O  (cytoplasm)

18. 11-methyl-trans-dodec-2-enoyl-ACPNAD+ oxidoreductase (A-specific) (EAR11M12x), EC 1.3.1.9
   11-methyl-trans-dodec-2-enoyl-ACP + H+ + NADH -> 11-methyl-dodecanoyl-ACP + NAD+  (cytoplasm)
   Genes: A598_RS0100215

19. 11-methyl-dodecanoyl-ACPmalonyl-[acyl-carrier-protein] C-acyltransferase (decarboxylating) (3OAS11M12), EC 2.3.1.41
   11-methyl-dodecanoyl-ACP + H+ + Malonyl-[acyl-carrier protein] -> 13-methyl-3-oxo-tetra-decanoyl-ACP + acyl carrier protein + CO2  (cytoplasm)
   Genes: A598_RS0101470 and A598_RS0100635

20. 13-methyl-3-oxo-tetra-decanoyl-ACPNADP+ oxidoreductase (3OAR13M14), EC 1.1.1.100
   13-methyl-3-oxo-tetra-decanoyl-ACP + H+ + NADPH <-> 13-methyl-3-hydroxy-tetra-decanoyl-ACP + NADP+  (cytoplasm)
   Genes: A598_RS0108565 or A598_RS0113760 or A598_RS0112040 or A598_RS0113675 or A598_RS0119295 or A598_RS0100625 or A598_RS0109985 or A598_RS0101415

21. 13-methyl-3-hydroxy-tetra-decanoyl-ACP hydro-lyase (3HAD13M14), EC 4.2.1.59
   13-methyl-3-hydroxy-tetra-decanoyl-ACP -> 13-methyl-trans-tetra-dec-2-enoyl-ACP + H2O  (cytoplasm)

22. 13-methyl-trans-tetra-dec-2-enoyl-ACPNAD+ oxidoreductase (A-specific) (EAR13M14x), EC 1.3.1.9
   13-methyl-trans-tetra-dec-2-enoyl-ACP + H+ + NADH -> 13-methyl-tetra-decanoyl-ACP + NAD+  (cytoplasm)
   Genes: A598_RS0100215

23. 13-methyl-tetra-decanoyl-ACPmalonyl-[acyl-carrier-protein] C-acyltransferase (decarboxylating) (3OAS13M14), EC 2.3.1.41
   13-methyl-tetra-decanoyl-ACP + H+ + Malonyl-[acyl-carrier protein] -> 15-methyl-3-oxo-hexa-decanoyl-ACP + acyl carrier protein + CO2  (cytoplasm)
   Genes: A598_RS0100635 and A598_RS0101470

24. 15-methyl-3-oxo-hexa-decanoyl-ACPNADP+ oxidoreductase (3OAR15M16), EC 1.1.1.100
   15-methyl-3-oxo-hexa-decanoyl-ACP + H+ + NADPH <-> 15-methyl-3-hydroxy-hexa-decanoyl-ACP + NADP+  (cytoplasm)
   Genes: A598_RS0101415 or A598_RS0109985 or A598_RS0100625 or A598_RS0119295 or A598_RS0108565 or A598_RS0112040 or A598_RS0113760 or A598_RS0113675

25. 15-methyl-3-hydroxy-hexa-decanoyl-ACP hydro-lyase (3HAD15M16), EC 4.2.1.59
   15-methyl-3-hydroxy-hexa-decanoyl-ACP -> 15-methyl-trans-hexa-dec-2-enoyl-ACP + H2O  (cytoplasm)

26. 15-methyl-trans-hexa-dec-2-enoyl-ACPNAD+ oxidoreductase (A-specific) (EAR15M16x), EC 1.3.1.9
   15-methyl-trans-hexa-dec-2-enoyl-ACP + H+ + NADH -> 15-methyl-hexa-decanoyl-ACP + NAD+  (cytoplasm)
   Genes: A598_RS0100215

27. 4-methyl-3-oxo-hexanoyl-ACPmalonyl-[acyl-carrier-protein] C-acyltransferase (decarboxylating) (3OAS4M3O6), EC 2.3.1.41
   2-methylbutanoyl-ACP,2-methylbutyryl-ACP + H+ + Malonyl-[acyl-carrier protein] -> 4-methyl-3-oxo-hexanoyl-ACP + acyl carrier protein + CO2  (cytoplasm)
   Genes: A598_RS0100635 and A598_RS0101470

28. 4-methyl-3-oxo-hexanoyl-ACPNADP+ oxidoreductase (3OAR4M6), EC 1.1.1.100
   4-methyl-3-oxo-hexanoyl-ACP + H+ + NADPH <-> 4-methyl-3-hydroxy-hexanoyl-ACP + NADP+  (cytoplasm)
   Genes: A598_RS0100625 or A598_RS0109985 or A598_RS0101415 or A598_RS0113760 or A598_RS0113675 or A598_RS0112040 or A598_RS0108565 or A598_RS0119295

29. 4-methyl-3-hydroxy-hexanoyl-ACP hydro-lyase (3HAD4M6), EC 4.2.1.59
   4-methyl-3-hydroxy-hexanoyl-ACP -> 4-methyl-trans-hex-2-enoyl-ACP + H2O  (cytoplasm)

30. 4-methyl-trans-hex-2-enoyl-ACPNAD+ oxidoreductase (A-specific) (EAR4M6x), EC 1.3.1.9
   4-methyl-trans-hex-2-enoyl-ACP + H+ + NADH -> 4-methyl-hexanoyl-ACP + NAD+  (cytoplasm)
   Genes: A598_RS0100215

31. 4-methyl-hexanoyl-ACPmalonyl-[acyl-carrier-protein] C-acyltransferase (decarboxylating) (3OAS4M6), EC 2.3.1.41
   4-methyl-hexanoyl-ACP + H+ + Malonyl-[acyl-carrier protein] -> 6-methyl-3-oxo-octanoyl-ACP + acyl carrier protein + CO2  (cytoplasm)
   Genes: A598_RS0100635 and A598_RS0101470

32. 6-methyl-3-oxo-octanoyl-ACPNADP+ oxidoreductase (3OAR6M8), EC 1.1.1.100
   6-methyl-3-oxo-octanoyl-ACP + H+ + NADPH <-> 6-methyl-3-hydroxy-octanoyl-ACP + NADP+  (cytoplasm)
   Genes: A598_RS0101415 or A598_RS0100625 or A598_RS0109985 or A598_RS0119295 or A598_RS0108565 or A598_RS0113675 or A598_RS0113760 or A598_RS0112040

33. 6-methyl-3-hydroxy-octanoyl-ACP hydro-lyase (3HAD6M8), EC 4.2.1.59
   6-methyl-3-hydroxy-octanoyl-ACP -> 6-methyl-trans-oct-2-enoyl-ACP + H2O  (cytoplasm)

34. 6-methyl-trans-oct-2-enoyl-ACPNAD+ oxidoreductase (A-specific) (EAR6M8x), EC 1.3.1.9
   6-methyl-trans-oct-2-enoyl-ACP + H+ + NADH -> 6-methyl-octanoyl-ACP + NAD+  (cytoplasm)
   Genes: A598_RS0100215

35. 6-methyl-octanoyl-ACPmalonyl-[acyl-carrier-protein] C-acyltransferase (decarboxylating) (3OAS6M8), EC 2.3.1.41
   6-methyl-octanoyl-ACP + H+ + Malonyl-[acyl-carrier protein] -> 8-methyl-3-oxo-decanoyl-ACP + acyl carrier protein + CO2  (cytoplasm)
   Genes: A598_RS0100635 and A598_RS0101470

36. 8-methyl-3-oxo-decanoyl-ACPNADP+ oxidoreductase (3OAR8M10), EC 1.1.1.100
   8-methyl-3-oxo-decanoyl-ACP + H+ + NADPH <-> 8-methyl-3-hydroxy-decanoyl-ACP + NADP+  (cytoplasm)
   Genes: A598_RS0119295 or A598_RS0108565 or A598_RS0113760 or A598_RS0112040 or A598_RS0113675 or A598_RS0101415 or A598_RS0100625 or A598_RS0109985

37. 8-methyl-3-hydroxy-decanoyl-ACP hydro-lyase (3HAD8M10), EC 4.2.1.59
   8-methyl-3-hydroxy-decanoyl-ACP -> 8-methyl-trans-dec-2-enoyl-ACP + H2O  (cytoplasm)

38. 8-methyl-trans-dec-2-enoyl-ACPNAD+ oxidoreductase (A-specific) (EAR8M10x), EC 1.3.1.9
   8-methyl-trans-dec-2-enoyl-ACP + H+ + NADH -> 8-methyl-decanoyl-ACP + NAD+  (cytoplasm)
   Genes: A598_RS0100215

39. 8-methyl-decanoyl-ACPmalonyl-[acyl-carrier-protein] C-acyltransferase (decarboxylating) (3OAS8M10), EC 2.3.1.41
   8-methyl-decanoyl-ACP + H+ + Malonyl-[acyl-carrier protein] -> 10-methyl-3-oxo-dodecanoyl-ACP + acyl carrier protein + CO2  (cytoplasm)
   Genes: A598_RS0100635 and A598_RS0101470

40. 10-methyl-3-oxo-dodecanoyl-ACPNADP+ oxidoreductase (3OAR10M12), EC 1.1.1.100
   10-methyl-3-oxo-dodecanoyl-ACP + H+ + NADPH <-> 10-methyl-3-hydroxy-dodecanoyl-ACP + NADP+  (cytoplasm)
   Genes: A598_RS0112040 or A598_RS0113760 or A598_RS0113675 or A598_RS0108565 or A598_RS0119295 or A598_RS0100625 or A598_RS0109985 or A598_RS0101415

41. 10-methyl-3-hydroxy-dodecanoyl-ACP hydro-lyase (3HAD10M12), EC 4.2.1.59
   10-methyl-3-hydroxy-dodecanoyl-ACP -> 10-methyl-trans-dodec-2-enoyl-ACP + H2O  (cytoplasm)

42. 10-methyl-trans-dodec-2-enoyl-ACPNAD+ oxidoreductase (A-specific) (EAR10M12x), EC 1.3.1.9
   10-methyl-trans-dodec-2-enoyl-ACP + H+ + NADH -> 10-methyl-dodecanoyl-ACP + NAD+  (cytoplasm)
   Genes: A598_RS0100215

43. 10-methyl-dodecanoyl-ACPmalonyl-[acyl-carrier-protein] C-acyltransferase (decarboxylating) (3OAS10M12), EC 2.3.1.41
   10-methyl-dodecanoyl-ACP + H+ + Malonyl-[acyl-carrier protein] -> 12-methyl-3-oxo-tetra-decanoyl-ACP + acyl carrier protein + CO2  (cytoplasm)
   Genes: A598_RS0101470 and A598_RS0100635

44. 12-methyl-3-oxo-tetra-decanoyl-ACPNADP+ oxidoreductase (3OAR12M14), EC 1.1.1.100
   12-methyl-3-oxo-tetra-decanoyl-ACP + H+ + NADPH <-> 12-methyl-3-hydroxy-tetra-decanoyl-ACP + NADP+  (cytoplasm)
   Genes: A598_RS0100625 or A598_RS0109985 or A598_RS0101415 or A598_RS0112040 or A598_RS0113760 or A598_RS0113675 or A598_RS0108565 or A598_RS0119295

45. 12-methyl-3-hydroxy-tetra-decanoyl-ACP hydro-lyase (3HAD12M14), EC 4.2.1.59
   12-methyl-3-hydroxy-tetra-decanoyl-ACP -> 12-methyl-trans-tetra-dec-2-enoyl-ACP + H2O  (cytoplasm)

46. 12-methyl-trans-tetra-dec-2-enoyl-ACPNAD+ oxidoreductase (A-specific) (EAR12M14x), EC 1.3.1.9
   12-methyl-trans-tetra-dec-2-enoyl-ACP + H+ + NADH -> 12-methyl-tetra-decanoyl-ACP + NAD+  (cytoplasm)
   Genes: A598_RS0100215

47. 12-methyl-tetra-decanoyl-ACPmalonyl-[acyl-carrier-protein] C-acyltransferase (decarboxylating) (3OAS12M14), EC 2.3.1.41
   12-methyl-tetra-decanoyl-ACP + H+ + Malonyl-[acyl-carrier protein] -> 14-methyl-3-oxo-hexa-decanoyl-ACP + acyl carrier protein + CO2  (cytoplasm)
   Genes: A598_RS0101470 and A598_RS0100635

48. 14-methyl-3-oxo-hexa-decanoyl-ACPNADP+ oxidoreductase (3OAR14M16), EC 1.1.1.100
   14-methyl-3-oxo-hexa-decanoyl-ACP + H+ + NADPH <-> 14-methyl-3-hydroxy-hexa-decanoyl-ACP + NADP+  (cytoplasm)
   Genes: A598_RS0100625 or A598_RS0109985 or A598_RS0101415 or A598_RS0108565 or A598_RS0113675 or A598_RS0113760 or A598_RS0112040 or A598_RS0119295

49. 14-methyl-3-hydroxy-hexa-decanoyl-ACP hydro-lyase (3HAD14M16), EC 4.2.1.59
   14-methyl-3-hydroxy-hexa-decanoyl-ACP -> 14-methyl-trans-hexa-dec-2-enoyl-ACP + H2O  (cytoplasm)

50. 14-methyl-trans-hexa-dec-2-enoyl-ACPNAD+ oxidoreductase (A-specific) (EAR14M16x), EC 1.3.1.9
   14-methyl-trans-hexa-dec-2-enoyl-ACP + H+ + NADH -> 14-methyl-hexa-decanoyl-ACP + NAD+  (cytoplasm)
   Genes: A598_RS0100215

51. 10-methyl-trans-undec-2-enoyl-ACPNAD+ oxidoreductase (A-specific) (EAR10M11x), EC 1.3.1.9
   10-methyl-trans-undec-2-enoyl-ACP + H+ + NADH -> 10-methyl-undecanoyl-ACP + NAD+  (cytoplasm)
   Genes: A598_RS0100215

52. 10-methyl-undecanoyl-ACPmalonyl-[acyl-carrier-protein] C-acyltransferase (decarboxylating) (3OAS10M11), EC 2.3.1.41
   10-methyl-undecanoyl-ACP + H+ + Malonyl-[acyl-carrier protein] -> 12-methyl-3-oxo-tridecanoyl-ACP + acyl carrier protein + CO2  (cytoplasm)
   Genes: A598_RS0100635 and A598_RS0101470

53. 12-methyl-3-oxo-tridecanoyl-ACPNADP+ oxidoreductase (3OAR12M13), EC 1.1.1.100
   12-methyl-3-oxo-tridecanoyl-ACP + H+ + NADPH <-> 12-methyl-3-hydroxy-tridecanoyl-ACP + NADP+  (cytoplasm)
   Genes: A598_RS0113760 or A598_RS0112040 or A598_RS0113675 or A598_RS0108565 or A598_RS0119295 or A598_RS0109985 or A598_RS0100625 or A598_RS0101415

54. 12-methyl-trans-tridec-2-enoyl-ACPNAD+ oxidoreductase (A-specific) (EAR12M13x), EC 1.3.1.9
   12-methyl-trans-tridec-2-enoyl-ACP + H+ + NADH -> 12-methyl-tridecanoyl-ACP + NAD+  (cytoplasm)
   Genes: A598_RS0100215

55. 12-methyl-tridecanoyl-ACPmalonyl-[acyl-carrier-protein] C-acyltransferase (decarboxylating) (3OAS12M13), EC 2.3.1.41
   12-methyl-tridecanoyl-ACP + H+ + Malonyl-[acyl-carrier protein] -> 14-methyl-3-oxo-pentadecanoyl-ACP + acyl carrier protein + CO2  (cytoplasm)
   Genes: A598_RS0101470 and A598_RS0100635

56. 14-methyl-3-oxo-pentadecanoyl-ACPNADP+ oxidoreductase (3OAR14M15), EC 1.1.1.100
   14-methyl-3-oxo-pentadecanoyl-ACP + H+ + NADPH <-> 14-methyl-3-hydroxy-pentadecanoyl-ACP + NADP+  (cytoplasm)
   Genes: A598_RS0113675 or A598_RS0113760 or A598_RS0112040 or A598_RS0108565 or A598_RS0119295 or A598_RS0109985 or A598_RS0100625 or A598_RS0101415

57. 14-methyl-trans-pentadec-2-enoyl-ACPNAD+ oxidoreductase (A-specific) (EAR14M15x), EC 1.3.1.9
   14-methyl-trans-pentadec-2-enoyl-ACP + H+ + NADH -> 14-methyl-pentadecanoyl-ACP + NAD+  (cytoplasm)
   Genes: A598_RS0100215

58. 4-methyl-trans-pent-2-enoyl-ACPNAD+ oxidoreductase (A-specific) (EAR4M5x), EC 1.3.1.9
   4-methyl-trans-pent-2-enoyl-ACP + H+ + NADH -> 4-methyl-pentanoyl-ACP + NAD+  (cytoplasm)
   Genes: A598_RS0100215

59. 4-methyl-pentanoyl-ACPmalonyl-[acyl-carrier-protein] C-acyltransferase (decarboxylating) (3OAS4M5), EC 2.3.1.41
   4-methyl-pentanoyl-ACP + H+ + Malonyl-[acyl-carrier protein] -> 6-methyl-3-oxo-heptanoyl-ACP + acyl carrier protein + CO2  (cytoplasm)
   Genes: A598_RS0100635 and A598_RS0101470

60. 6-methyl-3-oxo-heptanoyl-ACPNADP+ oxidoreductase (3OAR6M7), EC 1.1.1.100
   6-methyl-3-oxo-heptanoyl-ACP + H+ + NADPH <-> 6-methyl-3-hydroxy-heptanoyl-ACP + NADP+  (cytoplasm)
   Genes: A598_RS0113675 or A598_RS0113760 or A598_RS0112040 or A598_RS0108565 or A598_RS0119295 or A598_RS0109985 or A598_RS0100625 or A598_RS0101415

61. 6-methyl-trans-hept-2-enoyl-ACPNAD+ oxidoreductase (A-specific) (EAR6M7x), EC 1.3.1.9
   6-methyl-trans-hept-2-enoyl-ACP + H+ + NADH -> 6-methyl-heptanoyl-ACP + NAD+  (cytoplasm)
   Genes: A598_RS0100215

62. 6-methyl-heptanoyl-ACPmalonyl-[acyl-carrier-protein] C-acyltransferase (decarboxylating) (3OAS6M7), EC 2.3.1.41
   6-methyl-heptanoyl-ACP + H+ + Malonyl-[acyl-carrier protein] -> 8-methyl-3-oxo-nonanoyl-ACP + acyl carrier protein + CO2  (cytoplasm)
   Genes: A598_RS0101470 and A598_RS0100635

63. 8-methyl-3-oxo-nonanoyl-ACPNADP+ oxidoreductase (3OAR8M9), EC 1.1.1.100
   8-methyl-3-oxo-nonanoyl-ACP + H+ + NADPH <-> 8-methyl-3-hydroxy-nonanoyl-ACP + NADP+  (cytoplasm)
   Genes: A598_RS0109985 or A598_RS0100625 or A598_RS0101415 or A598_RS0108565 or A598_RS0112040 or A598_RS0113760 or A598_RS0113675 or A598_RS0119295

64. 8-methyl-trans-non-2-enoyl-ACPNAD+ oxidoreductase (A-specific) (EAR8M9x), EC 1.3.1.9
   8-methyl-trans-non-2-enoyl-ACP + H+ + NADH -> 8-methyl-nonanoyl-ACP + NAD+  (cytoplasm)
   Genes: A598_RS0100215

65. 8-methyl-nonanoyl-ACPmalonyl-[acyl-carrier-protein] C-acyltransferase (decarboxylating) (3OAS8M9), EC 2.3.1.41
   8-methyl-nonanoyl-ACP + H+ + Malonyl-[acyl-carrier protein] -> 10-methyl-3-oxo-undecanoyl-ACP + acyl carrier protein + CO2  (cytoplasm)
   Genes: A598_RS0101470 and A598_RS0100635

66. 10-methyl-3-oxo-undecanoyl-ACPNADP+ oxidoreductase (3OAR10M11), EC 1.1.1.100
   10-methyl-3-oxo-undecanoyl-ACP + H+ + NADPH <-> 10-methyl-3-hydroxy-undecanoyl-ACP + NADP+  (cytoplasm)
   Genes: A598_RS0113675 or A598_RS0113760 or A598_RS0112040 or A598_RS0108565 or A598_RS0119295 or A598_RS0109985 or A598_RS0100625 or A598_RS0101415

67. 3-hydroxyacyl-CoA dehydratase (3-hydroxyisobutyryl-CoA) (ECOAH12), EC 4.2.1.17
   2-Methylprop-2-enoyl-CoA + H2O -> (S)-3-Hydroxyisobutyryl-CoA  (cytoplasm)
   Genes: A598_RS0114885 or A598_RS0117750 or A598_RS0107475 or A598_RS0116375

68. 2-Methylprop-2-enoyl-CoA (2-Methylbut-2-enoyl-CoA) (ECOAH9), EC 4.2.1.17
   2-methylcrotonoyl-CoA(4-) + H2O <-> (2S,3S)-3-hydroxy-2-methylbutanoyl-CoA(4-)  (cytoplasm)
   Genes: A598_RS0116375 or A598_RS0107475 or A598_RS0117750 or A598_RS0114885

69. 3-hydroxyacyl-CoA dehydrogenase (2-Methylacetoacetyl-CoA) (HACD9), EC 1.1.1.35
   (2S,3S)-3-hydroxy-2-methylbutanoyl-CoA(4-) + NAD+ <-> 2-methylacetoacetyl-CoA(4-) + H+ + NADH  (cytoplasm)
   Genes: (A598_RS0109520 or A598_RS0116375 or A598_RS0118875 or A598_RS0107475 or A598_RS0117750) and A598_RS0114885

70. Fatty-Acid- Coenzyme A Ligase (Tetradecanoate) (FACOAL140i), EC 6.2.1.3
   ATP + CoA + tetradecanoate (n-C14:0) -> AMP + Diphosphate + Tetradecanoyl-CoA (n-C14:0CoA)  (cytoplasm)
   Genes: A598_RS0119865 or A598_RS0116410 or A598_RS0112825 or A598_RS0114275 or A598_RS0119860

71. C160 Fatty Acid Activation (FACOAL160i), EC 6.2.1.3
   ATP + CoA + Hexadecanoate (n-C16:0) -> AMP + Palmitoyl-CoA (n-C16:0CoA) + Diphosphate  (cytoplasm)
   Genes: A598_RS0112825 or A598_RS0119865 or A598_RS0116410 or A598_RS0119860 or A598_RS0114275

72. Fatty-Acid- Coenzyme A Ligase (Hexadecenoate) (FACOAL161)
   ATP + CoA + Hexadecenoate (n-C16:1) <-> AMP + Hexadecenoyl-CoA (n-C16:1CoA) + Diphosphate  (cytoplasm)
   Genes: A598_RS0119860 or A598_RS0114275 or A598_RS0112825 or A598_RS0116410 or A598_RS0119865

73. C180 Fatty Acid Activation (FACOAL180i), EC 6.2.1.3
   ATP + CoA + octadecanoate (n-C18:0) -> AMP + Diphosphate + Stearoyl-CoA (n-C18:0CoA)  (cytoplasm)
   Genes: A598_RS0119860 or A598_RS0114275 or A598_RS0112825 or A598_RS0116410 or A598_RS0119865

74. C181 Fatty Acid Activation (FACOAL181i), EC 6.2.1.3
   ATP + CoA + octadecenoate (n-C18:1) -> AMP + Octadecenoyl-CoA (n-C18:1CoA) + Diphosphate  (cytoplasm)
   Genes: A598_RS0114275 or A598_RS0119860 or A598_RS0116410 or A598_RS0119865 or A598_RS0112825

75. fatty-acid--CoA ligase (ANTEISO15) (FACOALAI15), EC 6.2.1.3
   ATP + CoA + Fatty acid (Anteiso-C15:0) <-> fa4coa,Anteiso-C15:0 CoA Anteisopentadecanoyl-CoA + AMP + Diphosphate  (cytoplasm)
   Genes: A598_RS0116410 or A598_RS0119865 or A598_RS0112825 or A598_RS0114275 or A598_RS0119860

76. fatty-acid--CoA ligase (ANTEISO17) (FACOALAI17), EC 6.2.1.3
   ATP + CoA + Fatty acid (Anteiso-C17:0) <-> fa12coa,Anteiso-C17:0 CoA Anteisoheptadecanoyl-CoA + AMP + Diphosphate  (cytoplasm)
   Genes: A598_RS0114275 or A598_RS0119860 or A598_RS0116410 or A598_RS0119865 or A598_RS0112825

77. fatty-acid--CoA ligase (ISO14) (FACOALI14), EC 6.2.1.3
   ATP + CoA + Fatty acid (Iso-C14:0) <-> AMP + fa1coa,Iso-C14:0 CoA Isotetradecanoyl-CoA + Diphosphate  (cytoplasm)
   Genes: A598_RS0112825 or A598_RS0119865 or A598_RS0116410 or A598_RS0119860 or A598_RS0114275

78. fatty-acid--CoA ligase (ISO15) (FACOALI15), EC 6.2.1.3
   ATP + CoA + Fatty acid (Iso-C15:0) <-> AMP + fa3coa,Iso-C15:0 CoA Isopentadecanoyl-CoA + Diphosphate  (cytoplasm)
   Genes: A598_RS0112825 or A598_RS0116410 or A598_RS0119865 or A598_RS0119860 or A598_RS0114275

79. fatty-acid--CoA ligase (ISO16) (FACOALI16), EC 6.2.1.3
   ATP + CoA + Fatty acid (iso-C16:0) <-> AMP + fa6coa,Iso-C16:0 CoA Isohexadecanoyl-CoA + Diphosphate  (cytoplasm)
   Genes: A598_RS0114275 or A598_RS0119860 or A598_RS0116410 or A598_RS0119865 or A598_RS0112825

80. fatty-acid--CoA ligase (ISO17) (FACOALI17), EC 6.2.1.3
   ATP + CoA + Fatty acid (Iso-C17:0) <-> AMP + fa11coa, Iso-C17:0 CoA Isoheptadecanoyl-CoA + Diphosphate  (cytoplasm)
   Genes: A598_RS0114275 or A598_RS0119860 or A598_RS0119865 or A598_RS0116410 or A598_RS0112825

81. 3-hydroxyacyl-CoA dehydrogenase (acetoacetyl-CoA) (HACD1), EC 1.1.1.35
   Acetoacetyl-CoA + H+ + NADH <-> (S)-3-hydroxybutanoyl-CoA(4-) + NAD+  (cytoplasm)
   Genes: (A598_RS0117750 or A598_RS0107475 or A598_RS0118875 or A598_RS0116375 or A598_RS0109520) and A598_RS0114885

82. 3-hydroxyacyl-CoA dehydratase (3-hydroxybutanoyl-CoA) (ECOAH1), EC 4.2.1.17
   (S)-3-hydroxybutanoyl-CoA(4-) <-> crotonoyl-CoA(4-) + H2O  (cytoplasm)
   Genes: A598_RS0107475 or A598_RS0117750 or A598_RS0116375

83. 3-hydroxyacyl-CoA dehydrogenase (3-oxohexanoyl-CoA) (HACD2), EC 1.1.1.35
   3-Oxohexanoyl-CoA + H+ + NADH <-> (S)-3-Hydroxyhexanoyl-CoA + NAD+  (cytoplasm)
   Genes: (A598_RS0116375 or A598_RS0109520 or A598_RS0118875 or A598_RS0107475 or A598_RS0117750) and A598_RS0114885

84. 3-hydroxyacyl-CoA dehydrogenase (3-oxooctanoyl-CoA) (HACD3), EC 1.1.1.35
   3-Oxooctanoyl-CoA + H+ + NADH <-> (S)-3-Hydroxyoctanoyl-CoA + NAD+  (cytoplasm)
   Genes: A598_RS0114885 and (A598_RS0118875 or A598_RS0116375 or A598_RS0109520 or A598_RS0107475 or A598_RS0117750)

85. 3-hydroxyacyl-CoA dehydratase (3-hydroxyoctanoyl-CoA) (ECOAH3), EC 4.2.1.17
   (S)-3-Hydroxyoctanoyl-CoA <-> H2O + trans-Oct-2-enoyl-CoA  (cytoplasm)
   Genes: A598_RS0116375 or A598_RS0107475 or A598_RS0117750

86. 3-hydroxyacyl-CoA dehydrogenase (3-oxodecanoyl-CoA) (HACD4), EC 1.1.1.35
   3-Oxodecanoyl-CoA + H+ + NADH <-> (S)-3-Hydroxydecanoyl-CoA + NAD+  (cytoplasm)
   Genes: (A598_RS0117750 or A598_RS0107475 or A598_RS0116375 or A598_RS0109520 or A598_RS0118875) and A598_RS0114885

87. 3-hydroxyacyl-CoA dehydratase (3-hydroxydecanoyl-CoA) (ECOAH4), EC 4.2.1.17
   (S)-3-Hydroxydecanoyl-CoA <-> trans-Dec-2-enoyl-CoA + H2O  (cytoplasm)
   Genes: A598_RS0107475 or A598_RS0117750 or A598_RS0116375

88. 3-hydroxyacyl-CoA dehydrogenase (3-oxododecanoyl-CoA) (HACD5), EC 1.1.1.35
   3-Oxododecanoyl-CoA + H+ + NADH <-> (S)-3-Hydroxydodecanoyl-CoA + NAD+  (cytoplasm)
   Genes: (A598_RS0117750 or A598_RS0107475 or A598_RS0118875 or A598_RS0109520 or A598_RS0116375) and A598_RS0114885

89. 3-hydroxyacyl-CoA dehydratase (3-hydroxydodecanoyl-CoA) (ECOAH5), EC 4.2.1.17
   (S)-3-Hydroxydodecanoyl-CoA <-> trans-Dodec-2-enoyl-CoA + H2O  (cytoplasm)
   Genes: A598_RS0116375 or A598_RS0107475 or A598_RS0117750

90. 3-hydroxyacyl-CoA dehydrogenase (3-oxotetradecanoyl-CoA) (HACD6), EC 1.1.1.35
   3-Oxotetradecanoyl-CoA + H+ + NADH <-> (S)-3-Hydroxytetradecanoyl-CoA + NAD+  (cytoplasm)
   Genes: A598_RS0114885 and (A598_RS0107475 or A598_RS0117750 or A598_RS0109520 or A598_RS0116375 or A598_RS0118875)

91. 3-hydroxyacyl-CoA dehydratase (3-hydroxytetradecanoyl-CoA) (ECOAH6), EC 4.2.1.17
   (S)-3-Hydroxytetradecanoyl-CoA <-> H2O + trans-Tetradec-2-enoyl-CoA  (cytoplasm)
   Genes: A598_RS0107475 or A598_RS0117750 or A598_RS0116375

92. 3-hydroxyacyl-CoA dehydrogenase (3-oxohexadecanoyl-CoA) (HACD7), EC 1.1.1.35
   3-oxopalmitoyl-CoA(4-) + H+ + NADH <-> (S)-3-Hydroxyhexadecanoyl-CoA + NAD+  (cytoplasm)
   Genes: (A598_RS0107475 or A598_RS0117750 or A598_RS0116375 or A598_RS0109520 or A598_RS0118875) and A598_RS0114885

93. 3-hydroxyacyl-CoA dehydratase (3-hydroxyhexadecanoyl-CoA) (ECOAH7), EC 4.2.1.17
   (S)-3-Hydroxyhexadecanoyl-CoA <-> H2O + trans-Hexadec-2-enoyl-CoA  (cytoplasm)
   Genes: A598_RS0116375 or A598_RS0117750 or A598_RS0107475

94. 3-hydroxyadipyl-CoA dehydrogenase (NADH) (HADPCOADH3), EC 1.1.1.35
   (3S)-3-Hydroxyadipyl-CoA + NAD+ -> H+ + NADH + 3-Oxoadipyl-CoA  (cytoplasm)
   Genes: (A598_RS0109520 or A598_RS0116375 or A598_RS0118875 or A598_RS0107475 or A598_RS0117750) and A598_RS0114885

95. beta-ketoacyl-ACP synthase (KAS14), EC 2.3.1.41
   Acetyl-ACP + H+ + Malonyl-[acyl-carrier protein] -> acyl carrier protein + Acetoacetyl-ACP + CO2  (cytoplasm)
   Genes: (A598_RS0100635 and A598_RS0101470) or A598_RS0111870

96. 3-oxoacyl-[acyl-carrier-protein] reductase (n-C4:0) (3OAR40), EC 1.1.1.100
   Acetoacetyl-ACP + H+ + NADPH <-> (3R)-3-Hydroxyacyl-[acyl-carrier protein] + NADP+  (cytoplasm)
   Genes: A598_RS0119295 or A598_RS0108565 or A598_RS0112040 or A598_RS0113760 or A598_RS0113675 or A598_RS0101415 or A598_RS0100625 or A598_RS0109985

97. 3-hydroxyacyl-[acyl-carrier-protein] dehydratase (n-C4:0) (3HAD40), EC 4.2.1.59
   (3R)-3-Hydroxyacyl-[acyl-carrier protein] -> But-2-enoyl-[acyl-carrier protein] + H2O  (cytoplasm)

98. enoyl-[acyl-carrier-protein] reductase (NADH) (n-C4:0) (EAR40x), EC 1.3.1.9
   But-2-enoyl-[acyl-carrier protein] + H+ + NADH -> Butyryl-ACP (n-C4:0ACP) + NAD+  (cytoplasm)
   Genes: A598_RS0100215

99. 3-oxoacyl-[acyl-carrier-protein] synthase (n-C6:0) (3OAS60), EC 2.3.1.41
   Butyryl-ACP (n-C4:0ACP) + H+ + Malonyl-[acyl-carrier protein] -> 3-Oxohexanoyl-[acyl-carrier protein] + acyl carrier protein + CO2  (cytoplasm)
   Genes: (A598_RS0101470 and A598_RS0100635) or A598_RS0111870

100. 3-oxoacyl-[acyl-carrier-protein] reductase (n-C6:0) (3OAR60), EC 1.1.1.100
   3-Oxohexanoyl-[acyl-carrier protein] + H+ + NADPH <-> (R)-3-Hydroxyhexanoyl-[acyl-carrier protein] + NADP+  (cytoplasm)
   Genes: A598_RS0119295 or A598_RS0108565 or A598_RS0112040 or A598_RS0113760 or A598_RS0113675 or A598_RS0101415 or A598_RS0109985 or A598_RS0100625

101. 3-hydroxyacyl-[acyl-carrier-protein] dehydratase (n-C6:0) (3HAD60), EC 4.2.1.59
   (R)-3-Hydroxyhexanoyl-[acyl-carrier protein] -> H2O + trans-Hex-2-enoyl-[acyl-carrier protein]  (cytoplasm)

102. enoyl-[acyl-carrier-protein] reductase (NADH) (n-C6:0) (EAR60x), EC 1.3.1.9
   H+ + NADH + trans-Hex-2-enoyl-[acyl-carrier protein] -> Hexanoyl-ACP (n-C6:0ACP) + NAD+  (cytoplasm)
   Genes: A598_RS0100215

103. 3-oxoacyl-[acyl-carrier-protein] synthase (n-C8:0) (3OAS80), EC 2.3.1.41
   H+ + Hexanoyl-ACP (n-C6:0ACP) + Malonyl-[acyl-carrier protein] -> 3-Oxooctanoyl-[acyl-carrier protein] + acyl carrier protein + CO2  (cytoplasm)
   Genes: (A598_RS0101470 and A598_RS0100635) or A598_RS0111870

104. 3-oxoacyl-[acyl-carrier-protein] reductase (n-C8:0) (3OAR80), EC 1.1.1.100
   3-Oxooctanoyl-[acyl-carrier protein] + H+ + NADPH <-> (R)-3-Hydroxyoctanoyl-[acyl-carrier protein] + NADP+  (cytoplasm)
   Genes: A598_RS0108565 or A598_RS0113760 or A598_RS0112040 or A598_RS0113675 or A598_RS0119295 or A598_RS0100625 or A598_RS0109985 or A598_RS0101415

105. 3-hydroxyacyl-[acyl-carrier-protein] dehydratase (n-C8:0) (3HAD80), EC 4.2.1.59
   (R)-3-Hydroxyoctanoyl-[acyl-carrier protein] -> H2O + trans-Oct-2-enoyl-[acyl-carrier protein]  (cytoplasm)

106. enoyl-[acyl-carrier-protein] reductase (NADH) (n-C8:0) (EAR80x), EC 1.3.1.9
   H+ + NADH + trans-Oct-2-enoyl-[acyl-carrier protein] -> NAD+ + Octanoyl-ACP (n-C8:0ACP)  (cytoplasm)
   Genes: A598_RS0100215

107. 3-oxoacyl-[acyl-carrier-protein] synthase (n-C10:0) (3OAS100), EC 2.3.1.41
   H+ + Malonyl-[acyl-carrier protein] + Octanoyl-ACP (n-C8:0ACP) -> 3-Oxodecanoyl-[acyl-carrier protein] + acyl carrier protein + CO2  (cytoplasm)
   Genes: (A598_RS0101470 and A598_RS0100635) or A598_RS0111870

108. 3-oxoacyl-[acyl-carrier-protein] reductase (n-C10:0) (3OAR100), EC 1.1.1.100
   3-Oxodecanoyl-[acyl-carrier protein] + H+ + NADPH <-> (R)-3-Hydroxydecanoyl-[acyl-carrier protein] + NADP+  (cytoplasm)
   Genes: A598_RS0109985 or A598_RS0100625 or A598_RS0101415 or A598_RS0113760 or A598_RS0113675 or A598_RS0112040 or A598_RS0108565 or A598_RS0119295

109. 3-hydroxyacyl-[acyl-carrier-protein] dehydratase (n-C10:0) (3HAD100), EC 4.2.1.59
   (R)-3-Hydroxydecanoyl-[acyl-carrier protein] -> H2O + trans-Dec-2-enoyl-[acyl-carrier protein]  (cytoplasm)

110. enoyl-[acyl-carrier-protein] reductase (NADH) (n-C10:0) (EAR100x), EC 1.3.1.9
   H+ + NADH + trans-Dec-2-enoyl-[acyl-carrier protein] -> Decanoyl-ACP (n-C10:0ACP) + NAD+  (cytoplasm)
   Genes: A598_RS0100215

111. 3-oxoacyl-[acyl-carrier-protein] synthase (n-C12:0) (3OAS120), EC 2.3.1.41
   Decanoyl-ACP (n-C10:0ACP) + H+ + Malonyl-[acyl-carrier protein] -> 3-Oxododecanoyl-[acyl-carrier protein] + acyl carrier protein + CO2  (cytoplasm)
   Genes: (A598_RS0100635 and A598_RS0101470) or A598_RS0111870

112. 3-oxoacyl-[acyl-carrier-protein] reductase (n-C12:0) (3OAR120), EC 1.1.1.100
   3-Oxododecanoyl-[acyl-carrier protein] + H+ + NADPH <-> (R)-3-Hydroxydodecanoyl-[acyl-carrier protein] + NADP+  (cytoplasm)
   Genes: A598_RS0109985 or A598_RS0100625 or A598_RS0101415 or A598_RS0113760 or A598_RS0113675 or A598_RS0112040 or A598_RS0108565 or A598_RS0119295

113. 3-hydroxyacyl-[acyl-carrier-protein] dehydratase (n-C12:0) (3HAD120), EC 4.2.1.59
   (R)-3-Hydroxydodecanoyl-[acyl-carrier protein] -> H2O + trans-Dodec-2-enoyl-[acyl-carrier protein]  (cytoplasm)

114. enoyl-[acyl-carrier-protein] reductase (NADH) (n-C12:0) (EAR120x), EC 1.3.1.9
   H+ + NADH + trans-Dodec-2-enoyl-[acyl-carrier protein] -> Dodecanoyl-ACP (n-C12:0ACP) + NAD+  (cytoplasm)
   Genes: A598_RS0100215

115. 3-oxoacyl-[acyl-carrier-protein] synthase (n-C14:0) (3OAS140), EC 2.3.1.41
   Dodecanoyl-ACP (n-C12:0ACP) + H+ + Malonyl-[acyl-carrier protein] -> 3-Oxotetradecanoyl-[acyl-carrier protein] + acyl carrier protein + CO2  (cytoplasm)
   Genes: (A598_RS0100635 and A598_RS0101470) or A598_RS0111870

116. 3-oxoacyl-[acyl-carrier-protein] reductase (n-C14:0) (3OAR140), EC 1.1.1.100
   3-Oxotetradecanoyl-[acyl-carrier protein] + H+ + NADPH <-> (R)-3-Hydroxytetradecanoyl-[acyl-carrier protein] + NADP+  (cytoplasm)
   Genes: A598_RS0113760 or A598_RS0113675 or A598_RS0112040 or A598_RS0108565 or A598_RS0119295 or A598_RS0109985 or A598_RS0100625 or A598_RS0101415

117. 3-hydroxyacyl-[acyl-carrier-protein] dehydratase (n-C14:0) (3HAD140), EC 4.2.1.59
   (R)-3-Hydroxytetradecanoyl-[acyl-carrier protein] -> H2O + trans-Tetradec-2-enoyl-[acyl-carrier protein]  (cytoplasm)

118. enoyl-[acyl-carrier-protein] reductase (NADH) (n-C14:0) (EAR140x), EC 1.3.1.9
   H+ + NADH + trans-Tetradec-2-enoyl-[acyl-carrier protein] -> Myristoyl-ACP (n-C14:0ACP) + NAD+  (cytoplasm)
   Genes: A598_RS0100215

119. 3-oxoacyl-[acyl-carrier-protein] synthase (n-C16:0) (3OAS160), EC 2.3.1.41
   H+ + Malonyl-[acyl-carrier protein] + Myristoyl-ACP (n-C14:0ACP) -> 3-Oxohexadecanoyl-[acyl-carrier protein] + acyl carrier protein + CO2  (cytoplasm)
   Genes: (A598_RS0101470 and A598_RS0100635) or A598_RS0111870

120. 3-oxoacyl-[acyl-carrier-protein] reductase (n-C16:0) (3OAR160), EC 1.1.1.100
   3-Oxohexadecanoyl-[acyl-carrier protein] + H+ + NADPH <-> R-3-hydroxypalmitoyl-[acyl-carrier protein] + NADP+  (cytoplasm)
   Genes: A598_RS0108565 or A598_RS0113760 or A598_RS0112040 or A598_RS0113675 or A598_RS0119295 or A598_RS0109985 or A598_RS0100625 or A598_RS0101415

121. 3-hydroxyacyl-[acyl-carrier-protein] dehydratase (n-C16:0) (3HAD160), EC 4.2.1.59
   R-3-hydroxypalmitoyl-[acyl-carrier protein] -> H2O + trans-Hexadec-2-enoyl-[acyl-carrier protein]  (cytoplasm)

122. enoyl-[acyl-carrier-protein] reductase (NADH) (n-C16:0) (EAR160x), EC 1.3.1.9
   H+ + NADH + trans-Hexadec-2-enoyl-[acyl-carrier protein] -> NAD+ + Palmitoyl-ACP (n-C16:0ACP)  (cytoplasm)
   Genes: A598_RS0100215

123. 3-oxoacyl-[acyl-carrier-protein] synthase (n-C18:0) (3OAS180), EC 2.3.1.41
   H+ + Malonyl-[acyl-carrier protein] + Palmitoyl-ACP (n-C16:0ACP) -> 3-Oxooctadecanoyl-[acyl-carrier protein] + acyl carrier protein + CO2  (cytoplasm)
   Genes: A598_RS0100635 and A598_RS0101470

124. 3-oxoacyl-[acyl-carrier-protein] reductase (n-C18:0) (3OAR180), EC 1.1.1.100
   3-Oxooctadecanoyl-[acyl-carrier protein] + H+ + NADPH <-> (R)-3-Hydroxyoctadecanoyl-[acyl-carrier protein] + NADP+  (cytoplasm)
   Genes: A598_RS0101415 or A598_RS0100625 or A598_RS0109985 or A598_RS0119295 or A598_RS0113760 or A598_RS0113675 or A598_RS0112040 or A598_RS0108565

125. 3-hydroxyacyl-[acyl-carrier-protein] dehydratase (n-C18:0) (3HAD180), EC 4.2.1.59
   (R)-3-Hydroxyoctadecanoyl-[acyl-carrier protein] -> H2O + trans-octadec-2-enoyl-[acyl-carrier protein]  (cytoplasm)

126. enoyl-[acyl-carrier-protein] reductase (NADH) (n-C18:0) (EAR180x), EC 1.3.1.9
   H+ + NADH + trans-octadec-2-enoyl-[acyl-carrier protein] -> NAD+ + Octadecanoyl-ACP (n-C18:0ACP)  (cytoplasm)
   Genes: A598_RS0100215

Genes: A598_RS0109985, A598_RS0100625, A598_RS0101415, A598_RS0113760, A598_RS0113675, A598_RS0112040, A598_RS0108565, A598_RS0119295, A598_RS0101470, A598_RS0100635, A598_RS0111870, A598_RS0100215, A598_RS0107475, A598_RS0117750, A598_RS0116375, A598_RS0114885, A598_RS0119865, A598_RS0116410, A598_RS0112825, A598_RS0114275, A598_RS0119860, A598_RS0118875, A598_RS0109520